One subsystem of Model Exported from COBRA Toolbox (hongzhonglu/yeast_GEM_multi_omics_analysis), a genome-scale metabolic model of Saccharomyces cerevisiae S288C: 28 reactions and 19 genes.

1. aspartate kinase
   ATP + L-aspartate → 4-phospho-L-aspartate + ADP  (cytoplasm)
   Genes: HOM3 [YER052C]

2. aspartate-semialdehyde dehydrogenase
   4-phospho-L-aspartate + H+ + NADPH → L-aspartate 4-semialdehyde + NADP(+) + phosphate  (cytoplasm)
   Genes: HOM2 [YDR158W]

3. homoserine dehydrogenase (NADH)
   H+ + L-aspartate 4-semialdehyde + NADH → L-homoserine + NAD  (cytoplasm)
   Genes: HOM6 [YJR139C]

4. homoserine kinase
   ATP + L-homoserine → ADP + H+ + O-phospho-L-homoserine  (cytoplasm)
   Genes: THR1 [YHR025W]

5. threonine synthase
   H2O + O-phospho-L-homoserine → L-threonine + phosphate  (cytoplasm)
   Genes: THR4 [YCR053W]

6. L-threonine deaminase
   L-threonine → 2-oxobutanoate + ammonium  (cytoplasm)
   Genes: CHA1 [YCL064C]

7. homoserine dehydrogenase (NADP)
   H+ + L-aspartate 4-semialdehyde + NADPH → L-homoserine + NADP(+)  (cytoplasm)
   Genes: HOM6 [YJR139C]

8. L-allo-threonine dehydrogenase
   L-allothreonine + NADP(+) ⇌ H+ + L-2-amino-3-oxobutanoate + NADPH  (cytoplasm)
   Genes: ORA1 [YMR226C]

9. glycine C-acetyltransferase
   CoA + L-2-amino-3-oxobutanoate → acetyl-CoA + L-glycine  (cytoplasm)

10. glycine hydroxymethyltransferase
   L-serine + THF ⇌ 5,10-methylenetetrahydrofolate + H2O + L-glycine  (cytoplasm)
   Genes: SHM2 [YLR058C]
   Note: alternative MetaNetX ID MNXR124474 (PR #220)

11. L-2-amino-3-oxobutanoate decarboxylation (spontaneous)
   H+ + L-2-amino-3-oxobutanoate → aminoacetone + CO2  (cytoplasm)

12. Aminoacetone:oxygen oxidoreductase(deaminating)(flavin-containing)
   aminoacetone + H2O + oxygen → ammonium + hydrogen peroxide + methylglyoxal  (cytoplasm)

13. L-serine dehydrogenase
   L-serine + NADP(+) → H+ + L-alpha-formylglycine + NADPH  (cytoplasm)
   Genes: ORA1 [YMR226C]

14. glycine cleavage system
   L-glycine + NAD + THF → 5,10-methylenetetrahydrofolate + ammonium + CO2 + NADH  (cytoplasm)
   Genes: GCV3 [YAL044C] and GCV1 [YDR019C] and LPD1 [YFL018C] and GCV2 [YMR189W]

15. phosphoglycerate dehydrogenase
   3-phosphonato-D-glycerate(3-) + NAD → 3-phospho-hydroxypyruvate + H+ + NADH  (cytoplasm)
   Genes: SER3 [YER081W] or SER33 [YIL074C]

16. phosphoserine transaminase
   3-phospho-hydroxypyruvate + L-glutamate → 2-oxoglutarate + 3-phospho-serine  (cytoplasm)
   Genes: SER1 [YOR184W]

17. phosphoglycerate dehydrogenase
   NAD + 2-hydroxyglutarate ⇌ 2-oxoglutarate + H+ + NADH  (cytoplasm)
   Genes: SER33 [YIL074C] or SER3 [YER081W]
   Note: metabolites observed in metabolomics data (PR #156)

18. phosphoserine phosphatase (L-serine)
   3-phospho-serine + H2O → L-serine + phosphate  (cytoplasm)
   Genes: SER2 [YGR208W]

19. cystathionine beta-synthase
   L-homocysteine + L-serine → H2O + L-cystathionine  (cytoplasm)
   Genes: CYS4 [YGR155W]

20. L-serine deaminase
   L-serine → ammonium + pyruvate  (cytoplasm)
   Genes: CHA1 [YCL064C]

21. acid phosphatase / phosphotransferase
   H2O + O-phospho-L-threonine → L-threonine + phosphate  (cytoplasm)

22. D-O-Phosphoserine phosphohydrolase
   H2O + O-phosphonatooxy-D-serine(2-) ⇌ phosphate + D-Serine  (cytoplasm)

23. glycine-cleavage complex (lipoamide)
   H+ + L-glycine + lipoamide → CO2 + S(8)-aminomethyldihydrolipoamide  (cytoplasm)
   Genes: GCV3 [YAL044C] and GCV1 [YDR019C] and LPD1 [YFL018C] and GCV2 [YMR189W]

24. glycine-cleavage system (lipoamide)
   S(8)-aminomethyldihydrolipoamide + THF → 5,10-methylenetetrahydrofolate + ammonium + dihydrolipoamide  (cytoplasm)
   Genes: GCV3 [YAL044C] and GCV1 [YDR019C] and LPD1 [YFL018C] and GCV2 [YMR189W]

25. glycine-cleavage complex (lipoamide)
   dihydrolipoamide + NAD → H+ + lipoamide + NADH  (cytoplasm)
   Genes: (GCV3 [YAL044C] and GCV1 [YDR019C] and LPD1 [YFL018C] and GCV2 [YMR189W]) or (KGD2 [YDR148C] and LPD1 [YFL018C] and KGD1 [YIL125W])

26. glycine-cleavage complex (lipoylprotein)
   L-glycine + lipoylprotein → CO2 + S(8)-aminomethyldihydrolipoylprotein  (cytoplasm)
   Genes: GCV3 [YAL044C] and GCV1 [YDR019C] and LPD1 [YFL018C] and GCV2 [YMR189W]
   Note: model.S(606,395) curated (PR #222)

27. glycine-cleavage complex (lipoylprotein)
   H+ + S(8)-aminomethyldihydrolipoylprotein + THF → 5,10-methylenetetrahydrofolate + ammonium + dihydrolipoylprotein  (cytoplasm)
   Genes: GCV3 [YAL044C] and GCV1 [YDR019C] and LPD1 [YFL018C] and GCV2 [YMR189W]
   Note: MetaNetX ID curated (PR #220) | KEGG ID curated (PR #220) | model.S(606,396) curated (PR #222)

28. glycine-cleavage complex (lipoylprotein)
   dihydrolipoylprotein + NAD → H+ + lipoylprotein + NADH  (cytoplasm)
   Genes: GCV3 [YAL044C] and GCV1 [YDR019C] and LPD1 [YFL018C] and GCV2 [YMR189W]

Genes: HOM3, HOM2, CYS4, GCV3, GCV1, LPD1, GCV2, SHM2, KGD2, KGD1, HOM6, THR1, ORA1, CHA1, SER3, SER33, SER2, SER1, THR4

Subsystem: Glycine, serine and threonine metabolism